Porphyrin and chlorophyll metabolism in Enterococcus sulfureus
Subsystem of 1356.0 (lanl/friendlyNets), a genome-scale metabolic model of Enterococcus sulfureus. It holds 18 reactions and 4 genes.
The model file names no subsystems; reactions are grouped by the subsystem or pathway that their identifiers have in BiGG, VMH, KEGG or MetaCyc, so a group may be only a fragment of its pathway.

1. Uroporphyrinogen I carboxy-lyase (rxn03384_c0), EC 4.1.1.37
   UroporphyrinogenI + 4 H+ → CoproporphyrinogenI + 4 CO2  (cytosol)
   Genes: EOT47779.1

2. protoheme ferro-lyase (protoporphyrin-forming) (rxn00224_c0), EC 4.99.1.1
   Fe2+ + Protoporphyrin ⇌ Heme + 2 H+  (cytosol)
   Genes: EOT49569.1

3. ATP:cobinamide Cobeta-adenosyltransferase (rxn05029_c0), EC 2.5.1.17
   ATP + H+ + Cobinamide → Triphosphate + Adenosyl cobinamide  (cytosol)

4. Adenosyl cobinamide kinase (rxn03536_c0), EC 2.7.1.156
   Adenosyl cobinamide + ATP → Adenosyl cobinamide phosphate + ADP + H+  (cytosol)

5. Adenosyl cobinamide phosphate guanyltransferase (rxn03537_c0), EC 2.7.7.62
   GTP + Adenosyl cobinamide phosphate → Adenosylcobinamide-GDP + PPi + H+  (cytosol)

6. Adenosylcobalamin 5'-phosphate synthase (rxn03538_c0), EC 2.7.8.26
   alpha-Ribazole + Adenosylcobinamide-GDP → H+ + GMP + Calomide  (cytosol)

7. Nicotinate-nucleotide:dimethylbenzimidazole phospho-D-ribosyltransferase (rxn02897_c0), EC 2.4.2.21
   Nicotinate ribonucleotide + Dimethylbenzimidazole → H+ + Niacin + alpha-Ribazole 5'-phosphate  (cytosol)

8. alpha-ribazole 5-phosphate phosphatase (rxn03150_c0), EC 3.1.3.73
   alpha-Ribazole 5'-phosphate + H2O → alpha-Ribazole + Phosphate  (cytosol)

9. porphobilinogen:(4-[2-carboxyethyl]-3-[carboxymethyl]pyrrol-2-yl)methyltransferase (hydrolysing) (rxn00060_c0), EC 2.5.1.61, 4.3.1.8
   4 Porphobilinogen + H2O → Hydroxymethylbilane + 4 NH3  (cytosol)
   Genes: EOT47782.1

10. Hydroxymethylbilane hydro-lyase(cyclizing) (rxn02264_c0), EC 4.2.1.75
   Hydroxymethylbilane → H2O + UroporphyrinogenIII  (cytosol)

11. Uroporphyrinogen-III carboxy-lyase (rxn02288_c0), EC 4.1.1.37
   UroporphyrinogenIII + 4 H+ → CoproporphyrinogenIII + 4 CO2  (cytosol)
   Genes: EOT47779.1

12. S-Adenosyl-L-methionine:uroporphyrin-III C-methyltransferase (rxn02287_c0), EC 2.1.1.107
   2 S-Adenosyl-L-methionine + UroporphyrinogenIII → 2 S-Adenosyl-homocysteine + H+ + Precorrin 2  (cytosol)

13. S-Adenosyl-L-methionine:uroporphyrin-III C-methyltransferase (rxn02774_c0), EC 1.3.1.76
   Precorrin 2 + NAD → Sirohydrochlorin + NADH + 2 H+  (cytosol)

14. S-Adenosyl-L-methionine:uroporphyrin-III C-methyltransferase (rxn02056_c0), EC 4.99.1.4
   Sirohydrochlorin + Fe2+ → 2 H+ + Siroheme  (cytosol)

15. L-Glutamate:tRNA(Glu) ligase (AMP-forming) (rxn06937_c0), EC 6.1.1.17, 6.1.1.24
   tRNA-Glu + ATP + L-Glutamate → L-Glutamyl-tRNA-Glu + PPi + AMP + H+  (cytosol)
   Genes: EOT46636.1 or EOT46636.1

16. L-glutamate-semialdehyde: NADP+ oxidoreductase(L-glutamyl-tRNA(Glu)-forming) (rxn06591_c0), EC 1.2.1.70
   NADPH + H+ + L-Glutamyl-tRNA-Glu → NADP + L-Glutamate1-semialdehyde + tRNA-Glu  (cytosol)

17. (S)-4-Amino-5-oxopentanoate 4,5-aminomutase (rxn01629_c0), EC 5.4.3.8
   L-Glutamate1-semialdehyde → 5-Aminolevulinate  (cytosol)

18. 5-aminolevulinate hydro-lyase (adding 5-aminolevulinate and cyclizing; porphobilinogen-forming) (rxn00029_c0), EC 4.2.1.24
   2 5-Aminolevulinate → 2 H2O + H+ + Porphobilinogen  (cytosol)

Genes: EOT47779.1, EOT47782.1, EOT46636.1, EOT49569.1